A KEGG organism pathway
Organism: Cellvibrio sp. PSBB023 (Prokaryotes > Bacteria > other Gammaproteobacteria > Cellvibrio)
Genes are placed on KEGG's reference pathway by orthology. The organism may not use every step.

[Reactions]
* L-Tyrosine <=> 3-(4-Hydroxyphenyl)pyruvate. L-Tyrosine + 2-Oxoglutarate <=> 3-(4-Hydroxyphenyl)pyruvate + L-Glutamate (R00734, EC 2.6.1.1, 2.6.1.9). Catalysed by aspartate aminotransferase: B0D95_00765; histidinol-phosphate aminotransferase: B0D95_00715.
* 3-Fumarylpyruvate => Pyruvate + Fumarate. 3-Fumarylpyruvate + H2O <=> Fumarate + Pyruvate (R01085, EC 3.7.1.20). Catalysed by fumarylpyruvate hydrolase: B0D95_13570.
* Succinate semialdehyde => Succinate. Succinate semialdehyde + NAD+ + H2O <=> Succinate + NADH + H+ (R00713, EC 1.2.1.16). Catalysed by succinate-semialdehyde dehydrogenase / glutarate-semialdehyde dehydrogenase: gabD (B0D95_07270).
* Succinate semialdehyde => Succinate. Succinate semialdehyde + NADP+ + H2O <=> Succinate + NADPH + H+ (R00714, EC 1.2.1.16, 1.2.1.79). Catalysed by succinate-semialdehyde dehydrogenase / glutarate-semialdehyde dehydrogenase: gabD.
* 3,4-Dihydroxyphenylethyleneglycol <=> 3,4-Dihydroxymandelaldehyde. 3,4-Dihydroxyphenylethyleneglycol + NAD+ <=> 3,4-Dihydroxymandelaldehyde + NADH + H+ (R04880, EC 1.1.1.1). Catalysed by S-(hydroxymethyl)glutathione dehydrogenase / alcohol dehydrogenase: B0D95_16495.

This pathway is Tyrosine metabolism - Cellvibrio sp. PSBB023.
KEGG pathway ceb00350
Class: Metabolism > Amino acid metabolism
